# Cardiolipin Biosynthesis CL(15:0/17:0/24:0/24:0) (SMP0205015)

Organism: Homo sapiens
Category: Metabolite Pathway / Metabolic

## Reactions among these elements
1. Dihydroxyacetone phosphate + NADH => Glycerol 3-phosphate + NAD; enzyme: Glycerol-3-phosphate dehydrogenase [NAD(+)], cytoplasmic (GPD1)
2. Pentadecanoyl-CoA + Glycerol 3-phosphate => Coenzyme A + LysoPA(15:0/0:0); enzyme: Glycerol-3-phosphate acyltransferase (GPAM), glycerol-3-phosphate acyltransferase

## Proteins
Glycerol-3-phosphate dehydrogenase [NAD(+)], cytoplasmic (GPD1, P21695); 1-Acyl-sn-glycerol-3-phosphate acyltransferase epsilon (AGPAT5, Q9NUQ2); Phosphatidate cytidylyltransferase 2 (CDS2, O95674); CDP-diacylglycerol--glycerol-3-phosphate 3-phosphatidyltransferase, mitochondrial (PGS1, Q32NB8); Phosphatidylglycerophosphatase and protein-tyrosine phosphatase 1 (PTPMT1, Q8WUK0); Cardiolipin synthase (CRLS1, Q9UJA2); Glycerol-3-phosphate acyltransferase

## Genes in the diagram
GPAM

## Metabolites
CDP-DG(24:0/24:0); Coenzyme A; Cytidine monophosphate; Cytidine triphosphate; Dihydroxyacetone phosphate; Glycerol 3-phosphate; Heptadecanoyl-CoA; Hydrogen Ion; LysoPA(15:0/0:0); NAD; NADH; Pentadecanoyl-CoA; PG(16:0/16:0); Phosphate; Pyrophosphate; Water

## Summary
Cardiolipin (CL) is an important component of the inner mitochondrial membrane where it constitutes about 20% of the total lipid composition. It is essential for the optimal function of numerous enzymes that are involved in mitochondrial energy metabolism (Wikipedia). Cardiolipin biosynthesis occurs mainly in the mitochondria, but there also exists an alternative synthesis route for CDP-diacylglycerol that takes place in the endoplasmic reticulum. This second route may supplement this pathway. All membrane-localized enzymes are coloured dark green in the image. First, dihydroxyacetone phosphate (or glycerone phosphate) from glycolysis is used by the cytosolic enzyme glycerol-3-phosphate dehydrogenase [NAD(+)] to synthesize sn-glycerol 3-phosphate. Second, the mitochondrial outer membrane enzyme glycerol-3-phosphate acyltransferase esterifies an acyl-group to the sn-1 position of sn-glycerol 3-phosphate to form 1-acyl-sn-glycerol 3-phosphate (lysophosphatidic acid or LPA). Third, the enzyme 1-acyl-sn-glycerol-3-phosphate acyltransferase converts LPA into phosphatidic acid (PA or 1,2-diacyl-sn-glycerol 3-phosphate) by esterifying an acyl-group to the sn-2 position of the glycerol backbone. PA is then transferred to the inner mitochondrial membrane to continue cardiolipin synthesis. Fourth, magnesium-dependent phosphatidate cytidylyltransferase catalyzes the conversion of PA into CDP-diacylglycerol. Fifth, CDP-diacylglycerol--glycerol-3-phosphate 3-phosphatidyltransferase synthesizes phosphatidylglycerophosphate (PGP). Sixth, phosphatidylglycerophosphatase and protein-tyrosine phosphatase dephosphorylates PGP to form phosphatidylglycerol (PG). Last, cardiolipin synthase catalyzes the synthesis of cardiolipin by transferring a phosphatidyl group from a second CDP-diacylglycerol to PG. It requires a divalent metal cation cofactor.

## References
PMID 16678169, PMID 21173190, PMID 22409430, PMID 16460752, PMID 24549054, PMID 7772607, PMID 14702039, PMID 17974005